Arginine and proline metabolism in Yokenella regensburgei ATCC 49455
Subsystem of EMBL GEMs Yokenella regensburgei ATCC 49455, a genome-scale metabolic model of Yokenella regensburgei ATCC 49455. It holds 36 reactions and 41 genes.
The model file names no subsystems; reactions are grouped by the subsystem or pathway that their identifiers have in BiGG, VMH, KEGG or MetaCyc, so a group may be only a fragment of its pathway.

1. Acetylornithine deacetylase, EC 3.5.1.16
   N2-Acetyl-L-ornithine + H2O -> Acetate + Ornithine  (cytosol)
   Genes: C7387_RS10920 [WP_006818980_1] or argE [WP_038253565_1]

2. Ornithine carbamoyltransferase, EC 2.1.3.3
   Carbamoyl phosphate + Ornithine <-> L-Citrulline + H+ + Phosphate  (cytosol)
   Genes: ygeW [WP_006816945_1] or WP_038252515.1 or WP_038252523.1

3. Argininosuccinate synthase, EC 6.3.4.5
   L-Aspartate + ATP + L-Citrulline -> AMP + N(omega)-(L-Arginino)succinate + H+ + Diphosphate  (cytosol)
   Genes: WP_006818132.1 or argH [WP_038253574_1]

4. Argininosuccinate lyase, EC 4.3.2.1
   N(omega)-(L-Arginino)succinate <-> L-Arginine + Fumarate  (cytosol)
   Genes: WP_006818132.1 or argH [WP_038253574_1]

5. Arginine decarboxylase, EC 4.1.1.19
   L-Arginine + H+ -> Agmatine + CO2  (cytosol)
   Genes: adiA [WP_038258420_1] or speA [WP_071777508_1]

6. Agmatinase, EC 3.5.3.11
   Agmatine + H2O -> Putrescine + Urea  (cytosol)
   Genes: WP_038255560.1

7. Putrescine Transaminase, EC 2.6.1.82
   2-Oxoglutarate + Putrescine -> 4-Aminobutanal + L-Glutamate  (cytosol)

8. Aminobutyraldehyde dehydrogenase, EC 1.2.1.3
   4-Aminobutanal + H2O + NAD+ -> 4-Aminobutanoate + 2 H+ + NADH  (cytosol)
   Genes: patD [WP_006819884_1] or WP_038255539.1

9. 4-aminobutyrate transaminase, EC 2.6.1.19
   4-Aminobutanoate + 2-Oxoglutarate -> L-Glutamate + Succinic semialdehyde  (cytosol)
   Genes: C7387_RS18560 [WP_006817613_1]

10. N-acetylglutamate synthase, EC 2.3.1.1
   Acetyl-CoA + L-Glutamate -> N-Acetyl-L-glutamate + CoA + H+  (cytosol)
   Genes: argA [WP_038255363_1]

11. Acetylglutamate kinase, EC 2.7.2.8
   N-Acetyl-L-glutamate + ATP -> N-Acetyl-L-glutamyl 5-phosphate + ADP  (cytosol)
   Genes: argB [WP_038253571_1]

12. N-acetyl-g-glutamyl-phosphate reductase, EC 1.2.1.38
   N-Acetyl-L-glutamate 5-semialdehyde + NADP+ + Phosphate <-> N-Acetyl-L-glutamyl 5-phosphate + H+ + NADPH  (cytosol)
   Genes: argC [WP_038253568_1]

13. Acetylornithine transaminase, EC 2.6.1.11
   N2-Acetyl-L-ornithine + 2-Oxoglutarate <-> N-Acetyl-L-glutamate 5-semialdehyde + L-Glutamate  (cytosol)
   Genes: WP_038253921.1 or WP_038258019.1

14. N-acetylornithine deacetylase
   N-Acetyl-L-glutamate 5-semialdehyde + H2O -> Acetate + L-Glutamate 5-semialdehyde  (cytosol)
   Genes: C7387_RS10920 [WP_006818980_1] or argE [WP_038253565_1]

15. L-glutamate 5-semialdehyde dehydratase (spontaneous)
   L-Glutamate 5-semialdehyde -> 1-Pyrroline-5-carboxylate + H+ + H2O  (cytosol)
   Genes: none (spontaneous)

16. 1-pyrroline-5-carboxylate dehydrogenase, EC 1.5.1.12
   1-Pyrroline-5-carboxylate + 2 H2O + NAD+ -> L-Glutamate + H+ + NADH  (cytosol)
   Genes: WP_038258406.1

17. Glutamate 5-kinase, EC 2.7.2.11
   ATP + L-Glutamate -> ADP + L-Glutamate 5-phosphate  (cytosol)
   Genes: proB [WP_038254119_1]

18. Glutamate-5-semialdehyde dehydrogenase, EC 1.2.1.41
   L-Glutamate 5-phosphate + H+ + NADPH -> L-Glutamate 5-semialdehyde + NADP+ + Phosphate  (cytosol)
   Genes: WP_038254120.1

19. Pyrroline-5-carboxylate reductase, EC 1.5.1.2
   1-Pyrroline-5-carboxylate + 2 H+ + NADPH -> NADP+ + L-Proline  (cytosol)
   Genes: proC [WP_006818726_1]

20. Proline dehydrogenase, EC 1.5.99.8
   FAD + L-Proline -> 1-Pyrroline-5-carboxylate + FADH2 + H+  (cytosol)
   Genes: WP_038258406.1

21. Succinate-semialdehyde dehydrogenase (NAD), EC 1.2.1.24
   H2O + NAD+ + Succinic semialdehyde -> 2 H+ + NADH + Succinate  (cytosol)
   Genes: WP_006818927.1 or WP_006819996.1 or WP_038255539.1

22. Succinate-semialdehyde dehydrogenase (NADP), EC 1.2.1.79
   H2O + NADP+ + Succinic semialdehyde -> 2 H+ + NADPH + Succinate  (cytosol)
   Genes: WP_006818065.1 or WP_006818927.1 or WP_006819996.1 or WP_038255539.1

23. Spermidine synthase, EC 2.5.1.16
   S-Adenosylmethioninamine + Putrescine -> 5-Methylthioadenosine + H+ + Spermidine  (cytosol)
   Genes: speE [WP_038252118_1]

24. Methylthioadenosine nucleosidase, EC 3.2.2.9
   5-Methylthioadenosine + H2O -> 5-Methylthio-D-ribose + Adenine  (cytosol)
   Genes: mtnN [WP_006817206_1]

25. Glutathionylspermidine synthetase, EC 6.3.1.8, 6.3.1.9
   ATP + Reduced glutathione + Spermidine -> ADP + Glutathionylspermidine + H+ + Phosphate  (cytosol)
   Genes: WP_006818299.1

26. Glutathionylspermidine amidase, EC 3.5.1.-, 3.5.1.78
   Glutathionylspermidine + H2O -> Reduced glutathione + Spermidine  (cytosol)
   Genes: WP_006818299.1

27. Arginine succinyltransferase, EC 2.3.1.109
   L-Arginine + Succinyl-CoA -> CoA + H+ + N2-Succinyl-L-arginine  (cytosol)
   Genes: astA [WP_006819603_1]

28. Succinylarginine dihydrolase, EC 3.5.3.23
   2 H+ + 2 H2O + N2-Succinyl-L-arginine -> CO2 + 2 Ammonium + N2-Succinyl-L-ornithine  (cytosol)
   Genes: WP_038258016.1 or WP_038258019.1

29. Succinylornithine transaminase, EC 2.6.1.81
   2-Oxoglutarate + N2-Succinyl-L-ornithine -> L-Glutamate + N2-Succinyl-L-glutamate 5-semialdehyde  (cytosol)
   Genes: WP_038253921.1 or WP_038258016.1 or WP_038258019.1

30. Succinylglutamic semialdehyde dehydrogenase, EC 1.2.1.71
   H2O + NAD+ + N2-Succinyl-L-glutamate 5-semialdehyde -> 2 H+ + NADH + N2-Succinyl-L-glutamate  (cytosol)
   Genes: WP_038258018.1

31. Succinylglutamate desuccinylase, EC 3.5.1.96
   H2O + N2-Succinyl-L-glutamate -> L-Glutamate + Succinate  (cytosol)
   Genes: WP_038258014.1

32. Ornithine Decarboxylase, EC 4.1.1.17
   H+ + Ornithine -> CO2 + Putrescine  (cytosol)
   Genes: WP_006819050.1 or WP_038255613.1

33. Adenosylmethionine decarboxylase, EC 4.1.1.50
   S-Adenosyl-L-methionine + H+ -> S-Adenosylmethioninamine + CO2  (cytosol)
   Genes: speD [WP_006817174_1]

34. Aminopeptidase (pro-gly)
   H2O + L-Prolinylglycine -> Glycine + L-Proline  (cytosol)
   Genes: pepA [WP_006816896_1] or pepD [WP_038254111_1] or pepB [WP_038254949_1] or pepN [WP_038258540_1]

35. Arginine decarboxylase, EC 4.1.1.19
   L-Arginine + H+ -> Agmatine + CO2  (periplasm)
   Genes: speA [WP_071777508_1]

36. Carbamoyl-phosphate synthase (glutamine-hydrolysing), EC 6.3.5.5
   2 ATP + L-Glutamine + H2O + Bicarbonate -> 2 ADP + Carbamoyl phosphate + L-Glutamate + 2 H+ + Phosphate  (cytosol)
   Genes: carB [WP_038252201_1] or WP_038252203.1 or (carB [WP_038252201_1] and WP_038252203.1)

Genes: C7387_RS18560, patD, WP_038255539.1, argB, argA, C7387_RS10920, argE, WP_038253921.1, WP_038258019.1, speD, WP_038255560.1, argC, pepA, pepD, pepB, pepN, adiA, speA, WP_006818132.1, argH, astA, carB, WP_038252203.1, WP_038254120.1, proB, WP_006818299.1, mtnN, ygeW, WP_038252515.1, WP_038252523.1, WP_006819050.1, WP_038255613.1, WP_038258406.1, proC, WP_038258016.1, WP_038258014.1, WP_038258018.1, speE, WP_006818927.1, WP_006819996.1, WP_006818065.1